# Protein export - Campylobacter jejuni subsp. jejuni S3
KEGG pathway cjs03060
Organism: Campylobacter jejuni subsp. jejuni S3 (Prokaryotes > Bacteria > Campylobacterota > Campylobacter)
Derived from the reference map by orthology, which does not show that the pathway is active here.
Class: Genetic Information Processing > Folding, sorting and degradation

## Genes
  secY (CJS3_1766): Preprotein translocase secY subunit [K03076]
  secE (CJS3_0464): Preprotein translocase subunit SecE [K03073]
  secG (CJS3_0224): Preprotein translocase subunit SecG [K03075]
  secD (CJS3_1140): Protein-export membrane protein SecD [K03072]
  secF (CJS3_1139): Protein-export membrane protein SecF [K03074]
  yajC (CJS3_1141): Preprotein translocase subunit YajC [K03210]
  CJS3_1002: OxaI/YidC membrane insertion protein [K03217]
  CJS3_0984: Protein export cytoplasm protein SecA ATPase RNA helicase [K03070; EC 7.4.2.8]
  ffh (CJS3_0760): Signal recognition particle, subunit Ffh SRP54 [K03106; EC 3.6.5.4]
  ftsY (CJS3_1248): Signal recognition particle receptor protein FtsY [K03110]
  tatA (CJS3_1218): Twin-arginine translocation protein TatA [K03116]
  tatB (CJS3_0569): Twin-arginine translocation protein TatB [K03117]
  tatC (CJS3_0568): Twin-arginine translocation protein TatC [K03118]
  lepB (CJS3_0900): Signal peptidase I [K03100; EC 3.4.21.89]
  lspA (CJS3_0351): Lipoprotein signal peptidase [K03101; EC 3.4.23.36]
